Pathway: Pyruvate metabolism - Rhodopseudomonas sp. P2A-2r
KEGG pathway rhor00620
Organism: Rhodopseudomonas sp. P2A-2r (Prokaryotes > Bacteria > Alphaproteobacteria > Rhodopseudomonas)
Genes are placed on KEGG's reference pathway by orthology. The organism may not use every step.
Only part of this genome's gene assignments is listed here.
Class: Metabolism > Carbohydrate metabolism

Pyruvate oxidation, pyruvate => acetyl-CoA (module M00307, complete in this genome)
Step 1: Pyruvate + Thiamin diphosphate => 2-(alpha-Hydroxyethyl)thiamine diphosphate. Pyruvate + Thiamin diphosphate <=> 2-(alpha-Hydroxyethyl)thiamine diphosphate + CO2 (R00014, EC 1.2.4.1). Catalysed by pyruvate dehydrogenase E1 component subunit alpha: pdhA (ONR75_19360); pyruvate dehydrogenase E1 component subunit beta: ONR75_19355.
Step 2: 2-(alpha-Hydroxyethyl)thiamine diphosphate + Enzyme N6-(lipoyl)lysine <=> [Dihydrolipoyllysine-residue acetyltransferase] S-acetyldihydrolipoyllysine + Thiamin diphosphate (R03270, EC 1.2.4.1). Catalysed by pyruvate dehydrogenase E1 component subunit alpha: pdhA; pyruvate dehydrogenase E1 component subunit beta: ONR75_19355.
Step 3: [Dihydrolipoyllysine-residue acetyltransferase] S-acetyldihydrolipoyllysine <=> Acetyl-CoA + Enzyme N6-(dihydrolipoyl)lysine. Acetyl-CoA + Enzyme N6-(dihydrolipoyl)lysine <=> CoA + [Dihydrolipoyllysine-residue acetyltransferase] S-acetyldihydrolipoyllysine (R02569, EC 2.3.1.12). Catalysed by pyruvate dehydrogenase E2 component (dihydrolipoyllysine-residue acetyltransferase): ONR75_19345.
  Alternative to steps 1-3: Pyruvate => Acetyl-CoA. Pyruvate + CoA + NAD+ <=> Acetyl-CoA + CO2 + NADH + H+ (R00209, EC 1.2.1.104). Catalysed by pyruvate dehydrogenase E1 component subunit alpha: pdhA; pyruvate dehydrogenase E1 component subunit beta: ONR75_19355; dihydrolipoyl dehydrogenase: lpdA (ONR75_02480), lpdA (ONR75_19335); pyruvate dehydrogenase E2 component (dihydrolipoyllysine-residue acetyltransferase): ONR75_19345. Alternatively: 2 Reduced ferredoxin + Acetyl-CoA + CO2 + 2 H+ <=> 2 Oxidized ferredoxin + Pyruvate + CoA (R01196, EC 1.2.7.11). Catalysed by 2-oxoglutarate/2-oxoacid ferredoxin oxidoreductase subunit alpha: ONR75_10575; 2-oxoglutarate/2-oxoacid ferredoxin oxidoreductase subunit beta: ONR75_10570.
Step 4: Enzyme N6-(dihydrolipoyl)lysine <=> Enzyme N6-(lipoyl)lysine. Enzyme N6-(dihydrolipoyl)lysine + NAD+ <=> Enzyme N6-(lipoyl)lysine + NADH + H+ (R07618, EC 1.8.1.4). Catalysed by dihydrolipoyl dehydrogenase: lpdA.

CAM (Crassulacean acid metabolism), light (module M00169, complete in this genome)
Step 1: (S)-Malate <=> Pyruvate + CO2. (S)-Malate + NADP+ <=> Pyruvate + CO2 + NADPH + H+ (R00216, EC 1.1.1.40). Catalysed by malate dehydrogenase (oxaloacetate-decarboxylating)(NADP+): ONR75_20060.
Step 2: Pyruvate <=> Phosphoenolpyruvate. ATP + Pyruvate + Orthophosphate <=> AMP + Phosphoenolpyruvate + Diphosphate (R00206, EC 2.7.9.1). Catalysed by pyruvate, orthophosphate dikinase: ppdK (ONR75_28900), ONR75_29260.

Further reactions
  Acetyl phosphate <=> Acetate. ATP + Acetate <=> ADP + Acetyl phosphate (R00315, EC 2.7.2.1). Catalysed by acetate kinase: ONR75_00130.
  Oxaloacetate <=> (S)-Malate. (S)-Malate + NAD+ <=> Oxaloacetate + NADH + H+ (R00342, EC 1.1.1.37). Catalysed by malate dehydrogenase: mdh (ONR75_02430).
  Pyruvate <=> Phosphoenolpyruvate. ATP + Pyruvate + H2O <=> AMP + Phosphoenolpyruvate + Orthophosphate (R00199, EC 2.7.9.2). Catalysed by pyruvate, water dikinase: ppsA (ONR75_00485).
  Phosphoenolpyruvate => Pyruvate. ATP + Pyruvate <=> ADP + Phosphoenolpyruvate (R00200, EC 2.7.1.40). Catalysed by pyruvate kinase: pyk (ONR75_02590), pyk (ONR75_06750).
  Acetyl phosphate => Acetate. Acetyl phosphate + H2O <=> Acetate + Orthophosphate (R00317, EC 3.6.1.7). Catalysed by acylphosphatase: ONR75_14825.
  Acetate <=> Acetyl adenylate. ATP + Acetate <=> Diphosphate + Acetyl adenylate (R00316, EC 6.2.1.1). Catalysed by acetyl-CoA synthetase: acs (ONR75_01660), ONR75_20795, ONR75_29195.
  Acetyl adenylate <=> Acetyl-CoA. Acetyl adenylate + CoA <=> AMP + Acetyl-CoA (R00236, EC 6.2.1.1). Catalysed by acetyl-CoA synthetase: acs, ONR75_20795, ONR75_29195.
  Acetyl-CoA => Acetoacetyl-CoA. 2 Acetyl-CoA <=> CoA + Acetoacetyl-CoA (R00238, EC 2.3.1.9). Catalysed by acetyl-CoA C-acetyltransferase: ONR75_14495, ONR75_20885, ONR75_23705, ONR75_23805, ONR75_25985, ONR75_29705, ONR75_31650.
  Acetyl-CoA => (R)-2-Hydroxybutane-1,2,4-tricarboxylate. Acetyl-CoA + H2O + 2-Oxoglutarate <=> (R)-2-Hydroxybutane-1,2,4-tricarboxylate + CoA (R00271, EC 2.3.3.14). Catalysed by homocitrate synthase NifV: nifV (ONR75_06330).
  Acetyl-CoA => (S)-Malate. (S)-Malate + CoA <=> Acetyl-CoA + H2O + Glyoxylate (R00472, EC 2.3.3.9). Catalysed by malate synthase: ONR75_27205.
  Oxaloacetate => Pyruvate. Oxaloacetate <=> Pyruvate + CO2 (R00217, EC 4.1.1.112). Catalysed by oxaloacetate decarboxylase: ONR75_14820.
  Pyruvate => Acetate. Pyruvate + Ubiquinone + H2O <=> Acetate + Ubiquinol + CO2 (R03145, EC 1.2.5.1). Catalysed by pyruvate dehydrogenase (quinone): ONR75_29775.
  Acetate <=> Acetyl-CoA. Succinyl-CoA + Acetate <=> Acetyl-CoA + Succinate (R10343, EC 2.8.3.18). Catalysed by succinyl-CoA:acetate CoA-transferase: ONR75_00660.
  Acetyl-CoA => Malonyl-CoA. ATP + Acetyl-CoA + HCO3- <=> ADP + Orthophosphate + Malonyl-CoA (R00742, EC 6.4.1.2). Catalysed by acetyl-CoA carboxylase, biotin carboxylase subunit: ONR75_09965, ONR75_10275, accC (ONR75_16555); acetyl-CoA carboxylase carboxyl transferase subunit alpha: ONR75_31220; acetyl-CoA carboxylase carboxyl transferase subunit beta: accD (ONR75_00770).
  Acetyl-CoA => alpha-Isopropylmalate. alpha-Isopropylmalate + CoA <=> Acetyl-CoA + 3-Methyl-2-oxobutanoic acid + H2O (R01213, EC 2.3.3.13). Catalysed by 2-isopropylmalate synthase: ONR75_24270.
  (R)-Lactate => Pyruvate. (R)-Lactate + 2 Ferricytochrome c <=> Pyruvate + 2 Ferrocytochrome c + 2 H+ (R00197, EC 1.1.2.4). Catalysed by D-lactate dehydrogenase (cytochrome): ONR75_08655, ONR75_24485.
  Oxaloacetate <=> Phosphoenolpyruvate. ATP + Oxaloacetate <=> ADP + Phosphoenolpyruvate + CO2 (R00341, EC 4.1.1.49). Catalysed by phosphoenolpyruvate carboxykinase (ATP): ONR75_30390.
  Phosphoenolpyruvate => Pyruvate. Nucleoside triphosphate + Pyruvate <=> NDP + Phosphoenolpyruvate (R02320, EC 2.7.1.40). Catalysed by pyruvate kinase: pyk.
  (S)-Malate <=> Fumarate. (S)-Malate <=> Fumarate + H2O (R01082, EC 4.2.1.2). Catalysed by fumarate hydratase, class II: fumC (ONR75_03375), fumC (ONR75_24460).
  (S)-Lactate => Pyruvate. (S)-Lactate + 2 Ferricytochrome c <=> Pyruvate + 2 Ferrocytochrome c + 2 H+ (R00196, EC 1.1.2.3). Catalysed by L-lactate dehydrogenase (cytochrome): ONR75_25810.
  Acetaldehyde <=> Acetate. Acetaldehyde + NAD+ + H2O <=> Acetate + NADH + H+ (R00710, EC 1.2.1.3). Catalysed by aldehyde dehydrogenase (NAD+): ONR75_11780, ONR75_16005.
  Ethanol <=> Acetaldehyde. Ethanol + NAD+ <=> Acetaldehyde + NADH + H+ (R00754, EC 1.1.1.1). Catalysed by S-(hydroxymethyl)glutathione dehydrogenase / alcohol dehydrogenase: ONR75_08475, ONR75_25455; alcohol dehydrogenase, propanol-preferring: ONR75_00180, ONR75_11600, ONR75_20220, ONR75_22645.
  (R)-S-Lactoylglutathione => (R)-Lactate. (R)-S-Lactoylglutathione + H2O <=> Glutathione + (R)-Lactate (R01736, EC 3.1.2.6). Catalysed by hydroxyacylglutathione hydrolase: ONR75_02785, gloB (ONR75_31245).
  (R)-Lactaldehyde <=> Methylglyoxal. (R)-Lactaldehyde + NAD+ <=> Methylglyoxal + NADH + H+ (R02527, EC 1.1.1.79). Catalysed by glyoxylate/hydroxypyruvate reductase: ONR75_12805.
  (R)-S-Lactoylglutathione <=> Methylglyoxal. (R)-S-Lactoylglutathione <=> Glutathione + Methylglyoxal (R02530, EC 4.4.1.5). Catalysed by lactoylglutathione lyase: ONR75_17160, ONR75_26325.

Modules complete in this genome
  Pyruvate oxidation, pyruvate => acetyl-CoA (M00307)
  CAM (Crassulacean acid metabolism), light (M00169)
